A KEGG organism pathway
Organism: Chlamydia trachomatis L2b/Canada2 (Prokaryotes > Bacteria > Chlamydiota > Chlamydia)
Derived from the reference map by orthology, which does not show that the pathway is active here.

[Reactions]
- Cys-Gly => Glycine + L-Cysteine. Cys-Gly + H2O <=> L-Cysteine + Glycine (R00899, EC 3.4.11.1). Catalysed by leucyl aminopeptidase: L2BCAN2_00047.
- R-S-Cysteinylglycine => S-Substituted L-cysteine + Glycine. R-S-Cysteinylglycine + H2O <=> S-Substituted L-cysteine + Glycine (R04951, EC 3.4.11.1). Catalysed by leucyl aminopeptidase: L2BCAN2_00047.
- NADP+ => NADPH. 6-Phospho-D-gluconate + NADP+ <=> D-Ribulose 5-phosphate + CO2 + NADPH + H+ (R01528, EC 1.1.1.44). Catalysed by 6-phosphogluconate dehydrogenase: L2BCAN2_00066.
- NADP+ => NADPH. beta-D-Glucose 6-phosphate + NADP+ <=> D-Glucono-1,5-lactone 6-phosphate + NADPH + H+ (R02736, EC 1.1.1.363, 1.1.1.49). Catalysed by glucose-6-phosphate 1-dehydrogenase: L2BCAN2_00187.

Name of this pathway: Glutathione metabolism - Chlamydia trachomatis L2b/Canada2
KEGG pathway ctln00480
Class: Metabolism > Metabolism of other amino acids
